One subsystem of CC (cumbof/muODE), a genome-scale metabolic model of an organism or community that the file does not name: 10 reactions and 3 genes.

- NAD + ACTN <=> H+ + NADH + DTYL in the cytosol. Acetoin:NAD+ oxidoreductase (EC 1.1.1.303), encoded by CP102277_1_1134. KEGG R02343; MetaNetX MNXR107452.
- NADP + ACTN <=> H+ + NADPH + DTYL in the cytosol. (R)-Acetoin:NAD+ oxidoreductase (EC 1.1.1.303), encoded by CP102277_1_1134. MetaNetX MNXR115660.
- NAD + (-)-acetoin <=> H+ + NADH + DTYL in the cytosol. (R)-Acetoin:NAD+ oxidoreductase (EC 1.1.1.303), encoded by CP102277_1_1134.
- H+ + 2 Pyruvate => CO2 + ALCTT in the cytosol. pyruvate:pyruvate acetaldehydetransferase (decarboxylating) (EC 2.2.1.6), encoded by CP102277_1_1042 or CP102277_1_1962. KEGG R00006; MetaNetX MNXR106335.
- ALCTT + TPP <=> Pyruvate + 2-Hydroxyethyl-ThPP in the cytosol. 2-Acetolactate pyruvate-lyase (carboxylating) (EC 2.2.1.6), encoded by CP102277_1_1042 or CP102277_1_1962. KEGG R03050; MetaNetX MNXR107912.
- H+ + Pyruvate + TPP => CO2 + 2-Hydroxyethyl-ThPP in the cytosol. pyruvate:thiamin diphosphate acetaldehydetransferase (decarboxylating) (EC 2.2.1.6), encoded by CP102277_1_1042 or CP102277_1_1962. KEGG R00014; MetaNetX MNXR102428.
- 2-Hydroxyethyl-ThPP + 2-Oxobutyrate <=> TPP + 2-Aceto-2-hydroxybutanoate in the cytosol. (S)-2-Aceto-2-hydroxybutanoate pyruvate-lyase (carboxylating) (EC 2.2.1.6), encoded by CP102277_1_1042 or CP102277_1_1962.
- TPP + (2S)-2-hydroxy-2-methyl-3-oxobutanoate <=> Pyruvate + 2-Hydroxyethyl-ThPP in the cytosol. (S)-2-Acetolactate pyruvate-lyase (carboxylating) (EC 2.2.1.6), encoded by CP102277_1_1042 or CP102277_1_1962.
- H+ + Pyruvate + 2-Oxobutyrate => CO2 + 2-Aceto-2-hydroxybutanoate in the cytosol. pyruvate:2-oxobutanoate acetaldehydetransferase (decarboxylating) (EC 2.2.1.6), encoded by CP102277_1_1042 or CP102277_1_1962.
- H+ + 2 Pyruvate => CO2 + (2S)-2-hydroxy-2-methyl-3-oxobutanoate in the cytosol. pyruvate:pyruvate acetaldehydetransferase (decarboxylating) (EC 2.2.1.6), encoded by CP102277_1_1042 or CP102277_1_1962.

Genes: CP102277_1_1042, CP102277_1_1962, CP102277_1_1134

Subsystem: pyruvate fermentation to (R)-acetoin I